Cardiolipin Biosynthesis CL(18:1(9Z)/22:5(4Z,7Z,10Z,13Z,16Z)/20:3(11Z,14Z,17Z)/22:5(4Z,7Z,10Z,13Z,16Z)) (SMP0654998)

Organism: Rattus norvegicus
Category: Metabolite Pathway / Metabolic

Summary
Cardiolipin (CL) is an important component of the inner mitochondrial membrane where it constitutes about 20% of the total lipid composition. It is essential for the optimal function of numerous enzymes that are involved in mitochondrial energy metabolism (Wikipedia). Cardiolipin biosynthesis occurs mainly in the mitochondria, but there also exists an alternative synthesis route for CDP-diacylglycerol that takes place in the endoplasmic reticulum. This second route may supplement this pathway. All membrane-localized enzymes are coloured dark green in the image. First, dihydroxyacetone phosphate (or glycerone phosphate) from glycolysis is used by the cytosolic enzyme glycerol-3-phosphate dehydrogenase [NAD(+)] to synthesize sn-glycerol 3-phosphate. Second, the mitochondrial outer membrane enzyme glycerol-3-phosphate acyltransferase esterifies an acyl-group to the sn-1 position of sn-glycerol 3-phosphate to form 1-acyl-sn-glycerol 3-phosphate (lysophosphatidic acid or LPA). Third, the enzyme 1-acyl-sn-glycerol-3-phosphate acyltransferase converts LPA into phosphatidic acid (PA or 1,2-diacyl-sn-glycerol 3-phosphate) by esterifying an acyl-group to the sn-2 position of the glycerol backbone. PA is then transferred to the inner mitochondrial membrane to continue cardiolipin synthesis. Fourth, magnesium-dependent phosphatidate cytidylyltransferase catalyzes the conversion of PA into CDP-diacylglycerol. Fifth, CDP-diacylglycerol--glycerol-3-phosphate 3-phosphatidyltransferase synthesizes phosphatidylglycerophosphate (PGP). Sixth, phosphatidylglycerophosphatase and protein-tyrosine phosphatase dephosphorylates PGP to form phosphatidylglycerol (PG). Last, cardiolipin synthase catalyzes the synthesis of cardiolipin by transferring a phosphatidyl group from a second CDP-diacylglycerol to PG. It requires a divalent metal cation cofactor.

References
PMID 15057822, PMID 22673903, PMID 15489334, PMID 15632090